Path2Models BMID000000140784: Riboflavin metabolism
Organism: Bacillus clausii (strain KSM-K16)
12 reactions and 15 genes.
The model assigns no subsystems; reactions are grouped by the KEGG pathway of their KEGG reaction, so a group may be only a fragment of its pathway. Arrows are two-way because the pipeline did not curate directions.

- H(+) + ATP + flavin mononucleotide <=> diphosphate(3-) + FAD in the intracellular. ATP:FMN adenylyltransferase (EC 2.7.7.2), encoded by ABC2224 or MetaCyc_GHMP_2292_MONOMER.
- 3 H2O + GTP <=> 2 H(+) + diphosphate(3-) + formate + 2,5-diamino-4-hydroxy-6-(5-phosphonatoribosylamino)pyrimidine(3-) in the intracellular. GTP 7,8-8,9-dihydrolase (diphosphate-forming) (EC 3.5.4.25), encoded by ABC1812 or MetaCyc_GHMP_1880_MONOMER.
- H(+) + H2O + 2,5-diamino-4-hydroxy-6-(5-phosphonatoribosylamino)pyrimidine(3-) <=> NH4(+) + 5-amino-6-(5-phospho-D-ribosylamino)uracil in the intracellular. 2,5-Diamino-6-hydroxy-4-(5-phosphoribosylamino)-pyrimidine 2-aminohydrolase (EC 3.5.4.26), encoded by ABC3987 or MetaCyc_GHMP_4067_MONOMER.
- H(+) + 5-amino-6-(5-phospho-D-ribosylamino)uracil + NADPH <=> 5-amino-6-(5-phospho-D-ribitylamino)uracil + NADP(+) in the intracellular. 5-amino-6-(5-phosphoribitylamino)uracil:NADP+ 1'-oxidoreductase (EC 1.1.1.193), encoded by ABC3987 or MetaCyc_GHMP_4067_MONOMER.
- 5-amino-6-(D-ribitylamino)uracil + phosphate <=> 5-amino-6-(5-phospho-D-ribitylamino)uracil + H2O in the intracellular. R07280 (EC 3.1.3.-), no gene assigned.
- 2 H(+) + flavin mononucleotide + NADPH <=> FMNH2 + NADP(+) in the intracellular. FMNH2:NADP+ oxidoreductase (EC 1.5.1.-, 1.5.1.29, 1.5.1.38, 1.5.1.39), encoded by ABC0597 or ABC3399 or MetaCyc_GHMP_628_MONOMER or MetaCyc_GHMP_1554_MONOMER or MetaCyc_GHMP_3481_MONOMER.
- 2 H(+) + NADH(2-) + flavin mononucleotide <=> FMNH2 + NAD(+) in the intracellular. FMNH2:NAD+ oxidoreductase (EC 1.5.1.-, 1.5.1.29, 1.5.1.39, 1.5.1.41, 1.5.1.42), encoded by ABC0597 or ABC3399.
- H(+) + 1-deoxy-L-glycero-tetrulose 4-phosphate + formate <=> D-ribulose 5-phosphate(2-) in the intracellular. D-ribulose 5-phosphate formate-lyase (L-3,4-dihydroxybutan-2-one 4-phosphate-forming) (EC 4.1.99.12), encoded by ABC1812 or MetaCyc_GHMP_1880_MONOMER.
- H(+) + flavin mononucleotide + ADP <=> riboflavin + ATP in the intracellular. ATP:riboflavin 5'-phosphotransferase (EC 2.7.1.26), encoded by ABC2224 or MetaCyc_GHMP_2292_MONOMER.
- H(+) + riboflavin + 5-amino-6-(D-ribitylamino)uracil <=> H(+) + 2 6,7-dimethyl-8-(1-D-ribityl)lumazine in the intracellular. 6,7-Dimethyl-8-(1-D-ribityl)lumazine:6,7-dimethyl-8-(1-D-ribityl)lumazine 2,3-butanediyltransferase (EC 2.5.1.9), encoded by ABC1811 or MetaCyc_GHMP_1879_MONOMER or MetaCyc_GHMP_1881_MONOMER.
- H(+) + 6,7-dimethyl-8-(1-D-ribityl)lumazine + 2 H2O + phosphate <=> H(+) + 1-deoxy-L-glycero-tetrulose 4-phosphate + 5-amino-6-(D-ribitylamino)uracil in the intracellular. 5-amino-6-(D-ribitylamino)uracil butanedionetransferase (EC 2.5.1.78, 2.5.1.9), encoded by ABC1813 or MetaCyc_GHMP_1881_MONOMER.
- H(+) + CDP + flavin mononucleotide <=> riboflavin + CTP(3-) in the intracellular. CTP:riboflavin 5'-phosphotransferase (EC 2.7.1.161), encoded by ABC2224.